One subsystem of Gemmata_massiliana (AuReMe/HoloInteract), a genome-scale metabolic model of Gemmata massiliana: 8 reactions and 2 genes.

1. type I methionyl aminopeptidase
   an N-terminal-L-methionyl-L-cysteinyl-[protein] + H2O => an N-terminal L-cysteinyl-[protein] + L-methionine  (cytosol)
   Genes: SOIL9_RS35260

2. RXN-17881
   an N-terminal L-cysteinyl-[protein] + hydrogen peroxide => an N-terminal 3-sulfeno-L-alanyl-[protein] + H2O  (cytosol)

3. RXN-17882
   an N-terminal 3-sulfeno-L-alanyl-[protein] + hydrogen peroxide => an N-terminal 3-sulfino-L-alanyl-[protein] + H2O  (cytosol)

4. RXN-17883
   an N-terminal 3-sulfino-L-alanyl-[protein] + hydrogen peroxide => an N-terminal 3-sulfo-L-alanyl-[protein] + H2O + H+  (cytosol)

5. arginyltransferase
   an L-arginyl-[tRNAArg] + an N-terminal 3-sulfo-L-alanyl-[protein] => a tRNAArg + an N-terminal L-arginiyl-3-sulfo-L-alanyl-[protein] + H+  (cytosol)
   Genes: SOIL9_RS11590

6. arginyltransferase
   an L-arginyl-[tRNAArg] + an N-terminal 3-sulfino-L-alanyl-[protein] => a tRNAArg + an N-terminal L-arginiyl-3-sulfino-L-alanyl-[protein] + H+  (cytosol)
   Genes: SOIL9_RS11590

7. arginyltransferase
   an L-arginyl-[tRNAArg] + an N-terminal L-glutamyl-[protein] => a tRNAArg + an N-terminal L-arginiyl-L-glutamyl-[protein] + H+  (cytosol)
   Genes: SOIL9_RS11590

8. arginyltransferase
   an L-arginyl-[tRNAArg] + an N-terminal L-aspartyl-[protein] => a tRNAArg + an N-terminal L-arginiyl-L-aspartyl-[protein] + H+  (cytosol)
   Genes: SOIL9_RS11590

Subsystem: Arg/N-end rule pathway (eukaryotic)